Phaeodactylum tricornutum CCAP 1055_GCF_000150955.2.seed (wupeng1998/PEAR): Glycerolipid metabolism
Organism: Phaeodactylum tricornutum
4 reactions and 7 genes.
The model file names no subsystems; reactions are grouped by the subsystem or pathway that their identifiers have in BiGG, VMH, KEGG or MetaCyc, so a group may be only a fragment of its pathway.

1. ATP:glycerol 3-phosphotransferase, EC 2.7.1.30
   ATP + Glycerol => ADP + H+ + Glycerol-3-phosphate  (cytosol)
   Genes: XP_002186151.1

2. Glycerol:NAD+ oxidoreductase, EC 1.1.1.-, 1.1.1.1, 1.1.1.21
   NAD + Glycerol <=> NADH + H+ + D-Glyceraldehyde  (cytosol)
   Genes: XP_002179196.1 or XP_002180508.1 or XP_002184026.1

3. D-Glyceraldehyde:NAD+ oxidoreductase, EC 1.2.1.3
   H2O + NAD + D-Glyceraldehyde => NADH + 2 H+ + Glycerate  (cytosol)
   Genes: XP_002180386.1 or XP_002184904.1

4. ATP:glycerone phosphotransferase, EC 2.7.1.29
   ATP + Glycerone => ADP + H+ + Glycerone-phosphate  (cytosol)
   Genes: XP_002177335.1

Genes: XP_002186151.1, XP_002179196.1, XP_002180508.1, XP_002184026.1, XP_002177335.1, XP_002180386.1, XP_002184904.1